UDP-alpha-D-glucose biosynthesis I in an organism or community that the file does not name
Subsystem of MAGs_co_1366 (ParkinsonLab/ChickenGIT_modeling), a genome-scale metabolic model of an organism or community that the file does not name. It holds 5 reactions and 2 genes.

- Glucose-1-phosphate <-> D-glucose-6-phosphate in the cytosol. alpha-D-Glucose 1-phosphate 1,6-phosphomutase (EC 5.4.2.2, 2.7.5.1), encoded by MAGs_co_1366_fna28_7906_6290.
- Ribose 1-phosphate <-> ribose-5-phosphate in the cytosol. D-Ribose 1,5-phosphomutase (EC 5.4.2.2, 2.7.5.1), encoded by MAGs_co_1366_fna28_7906_6290 or MAGs_co_1366_fna36_9782_10969.
- alpha-D-Hexose 1-phosphate <-> alpha-D-Hexose 6-phosphate in the cytosol. alpha-D-Hexose 1-phosphate 1,6-phosphomutase (EC 5.4.2.2, 2.7.5.1), encoded by MAGs_co_1366_fna28_7906_6290.
- Glucose-1-phosphate <-> beta-D-Glucose 6-phosphate in the cytosol. alpha-D-glucose 1,6-phosphomutase (EC 5.4.2.2, 2.7.5.1), encoded by MAGs_co_1366_fna28_7906_6290.
- Ribose 1-phosphate <-> alpha-D-Ribose 5-phosphate in the cytosol. D-Ribose 1,5-phosphomutase (EC 5.4.2.2, 2.7.5.1), encoded by MAGs_co_1366_fna28_7906_6290 or MAGs_co_1366_fna36_9782_10969.